One subsystem of Lactobacillus paracollinoides strain TMW 1.1994 (Tjmoutinho/Lactobacillus), a genome-scale metabolic model of Secundilactobacillus paracollinoides: 6 reactions and 8 genes.
The model file names no subsystems; reactions are grouped by the subsystem or pathway that their identifiers have in BiGG, VMH, KEGG or MetaCyc, so a group may be only a fragment of its pathway.

1. (S)-3-Hydroxybutanoyl-CoA:NADP+ oxidoreductase, EC 1.1.1.157
   NADP + (S)-3-Hydroxybutyryl-CoA ⇌ NADPH + H+ + Acetoacetyl-CoA  (cytosol)
   Genes: (240427_._20_._peg_._2948 or 240427_._20_._peg_._408 or 240427_._20_._peg_._450 or 240427_._20_._peg_._651) or (240427_._20_._peg_._2948 or 240427_._20_._peg_._408 or 240427_._20_._peg_._450 or 240427_._20_._peg_._651)

2. rxn11610, EC 3.7.1.-
   H2O + 4-Carboxy-2-hydroxymuconate semialdehyde ⇌ Formate + H+ + 4-Methylene-2-oxoglutarate  (cytosol)
   Genes: 240427_._20_._peg_._2165

3. 4-Carboxymuconolactone carboxy-lyase, EC 4.1.1.44
   H+ + 4-Carboxymuconolactone → CO2 + 3-oxoadipate-enol-lactone  (cytosol)
   Genes: 240427_._20_._peg_._2353 or 240427_._20_._peg_._40

4. 2-Carboxy-2,5-dihydro-5-oxofuran-2-acetate lyase (decyclizing), EC 5.5.1.2
   4-Carboxymuconolactone ⇌ H+ + 3-Carboxy-cis,cis-muconate  (cytosol)
   Genes: 240427_._20_._peg_._2386

5. rxn03873, EC 3.7.1.-, 3.7.1.21
   2 H2O + 6-Ketoxycyclohex-1-ene-1-carboxyl-CoA ⇌ H+ + 3-Hydroxypimelyl-CoA  (cytosol)
   Genes: 240427_._20_._peg_._2165

6. 4-hydroxybenzoate,NADPH:oxygen oxidoreductase (1-hydroxylating, decarboxylating), EC 1.14.13.64
   H2O + NADP + CO2 + Quinol → NADPH + O2 + 2 H+ + 4-Hydroxybenzoate  (cytosol)

Subsystem: Benzoate degradation